SRR9222047.asm1 (Gibbons-Lab/2021_microbiome_course_data): Glycine and Serine Metabolism
Organism: an organism or community that the file does not name
11 reactions and 12 genes.
The model file names no subsystems; reactions are grouped by the subsystem or pathway that their identifiers have in BiGG, VMH, KEGG or MetaCyc, so a group may be only a fragment of its pathway.

reaction | equation | compartment | EC | gene rule | PMID
DSERDHr: D-serine dehydrogenase | NADP+ + D-Serine <=> 2-Aminomalonate semialdehyde + H+ + NADPH | cytosol | - | k141_35_361 | -
LSERDHr: L-serine dehydrogenase | NADP+ + L-Serine <=> 2-Aminomalonate semialdehyde + H+ + NADPH | cytosol | 1.1.1.276 | k141_35_361 | -
GLYCK2: Glycerate kinase | ATP + (R)-Glycerate => D-Glycerate 2-phosphate + ADP + H+ | cytosol | 2.7.1.165, 2.7.1.31 | k141_35_258 | -
HSDxi: Homoserine dehydrogenase  NADH   irreversible | L-Aspartate 4-semialdehyde + H+ + NADH => L-Homoserine + NAD+ | cytosol | 1.1.1.3 | k141_35_100 | -
PGCD: Phosphoglycerate dehydrogenase | 3-Phospho-D-glycerate + NAD+ => 3-Phosphohydroxypyruvate + H+ + NADH | cytosol | 1.1.1.95 | k141_13_101 | -
PSERT: Phosphoserine transaminase | 3-Phosphohydroxypyruvate + L-Glutamate => 2-Oxoglutarate + O-Phospho-L-serine | cytosol | 2.6.1.52 | k141_13_103 | -
PSP_L: Phosphoserine phosphatase (L-serine) | H2O + O-Phospho-L-serine => Phosphate + L-Serine | cytosol | 3.1.3.3 | k141_13_94 or (k141_13_23 and k141_13_94) | -
GHMT2r: Glycine hydroxymethyltransferase, reversible | L-Serine + 5,6,7,8-Tetrahydrofolate <=> Glycine + H2O + 5,10-Methylenetetrahydrofolate | cytosol | 2.1.2.1 | k141_44_11 | -
SERD_L: L-serine deaminase | L-Serine => Ammonium + Pyruvate | cytosol | 4.3.1.15, 4.3.1.17, 4.3.1.19 | k141_44_55 or k141_49_182 or (k141_44_54 and k141_44_55) | -
SERD_D: D-serine deaminase | D-Serine => Ammonium + Pyruvate | cytosol | 4.3.1.18 | k141_44_55 | -
THRD: L-threonine dehydrogenase | NAD+ + L-Threonine => L-2-Amino-3-oxobutanoate + H+ + NADH | cytosol | 1.1.1.103 | k141_7_107 | -